Aminobenzoate degradation in an organism or community that the file does not name
Subsystem of 1496.3131.PATRIC.KEGGprot.bhi (csbl/cdifficile_diet_interactions), a genome-scale metabolic model of an organism or community that the file does not name. It holds 4 reactions and 8 genes.
The model file names no subsystems; reactions are grouped by the subsystem or pathway that their identifiers have in BiGG, VMH, KEGG or MetaCyc, so a group may be only a fragment of its pathway.
Identifiers like cdc:CD196_2518 are KEGG genes, often of other species, which seem to stand in for this genome's matching genes.

reaction | equation | compartment | EC | gene rule | PMID
3-hydroxy-5-oxohexanoyl-CoA:acetate CoA-transferase | Acetyl-CoA + 3-Hydroxy-5-oxohexanoate <=> 3-Hydroxy-5-oxohexanoyl-CoA + Acetate | cytosol | 2.8.3.-, 2.8.3.8 | cdc:CD196_2518 or cdc:CD196_2519 | -
Nitrile aminohydrolase | Cyanobenzene + 2 H2O <=> NH3 + Benzoate | cytosol | 3.5.5.1 | lrs:PX52LOC_04805 or cdc:CD196_2686 | -
Acylamide aminohydrolase | Benzamide + H2O => NH3 + Benzoate | cytosol | 3.5.1.4 | lagg:B0E33_10030 or vei:Veis_0353 or fbt:D770_25305 | -
4-Hydroxybenzoate Carboxy-Lyase (Phenol-Forming) | 4-Hydroxybenzoate + H+ => Phenol + CO2 | cytosol | 4.1.1.61 | din:Selin_2041 | -